One carbon pool by folate in Fusobacterium nucleatum subsp. nucleatum ATCC 23726
Subsystem of 525283.9 (emmamglass/PATHGENN), a genome-scale metabolic model of Fusobacterium nucleatum subsp. nucleatum ATCC 23726. It holds 14 reactions and 13 genes.
The model file names no subsystems; reactions are grouped by the subsystem or pathway that their identifiers have in BiGG, VMH, KEGG or MetaCyc, so a group may be only a fragment of its pathway.
The model names genes by KEGG entries, such as abi:Aboo_1135. These are probably homologs, not this organism's own genes.

- 5-Formyltetrahydrofolate + L-Glutamate → N-Formyl-L-glutamate + H+ + Tetrahydrofolate in the cytosol. 5-Formyltetrahydrofolate:L-glutamate N-formiminotransferase (EC 2.1.2.5), encoded by abi:Aboo_1135 or fnu:FN0741 or acf:AciM339_1462 or fnu:FN1407.
- L-Methionyl-tRNA + 10-Formyltetrahydrofolate ⇌ N-Formylmethionyl-tRNA + H+ + Tetrahydrofolate in the cytosol. 10-Formyltetrahydrofolate:L-methionyl-tRNA N-formyltransferase (EC 2.1.2.9), encoded by tmr:Tmar_0918 or fnu:FN1489.
- N-Formyl-GAR + 2 H+ + Tetrahydrofolate ⇌ GAR + H2O + 5-10-Methenyltetrahydrofolate in the cytosol. N2-Formyl-N1-(5-phospho-D-ribosyl)glycinamide formyltransferase (EC 2.1.2.2), encoded by fnu:FN0985 or efal:FH779_10995.
- 5-Formiminotetrahydrofolate + 2 H+ ⇌ 5-10-Methenyltetrahydrofolate + NH3 in the cytosol. 5-Formiminotetrahydrofolate ammonia-lyase (cyclizing) (EC 4.3.1.4), encoded by abi:Aboo_1135 or acf:AciM339_1462.
- H+ + 10-Formyltetrahydrofolate ⇌ H2O + 5-10-Methenyltetrahydrofolate in the cytosol. Methenyltetrahydrofolate Cyclohydrolase (EC 3.5.4.9), encoded by fnu:FN1488.
- NADPH + 5-10-Methenyltetrahydrofolate ⇌ 5-10-Methylenetetrahydrofolate + NADP in the cytosol. Methylenetetrahydrofolate Dehydrogenase (Nadp+) (EC 1.5.1.5), encoded by fnu:FN1488.
- Folate + 2 NADPH + 2 H+ ⇌ 2 NADP + Tetrahydrofolate in the cytosol. 5,6,7,8-Tetrahydrofolate:Nadp+ Oxidoreductase (EC 1.5.1.3), encoded by fnu:FN0241.
- NADP + Tetrahydrofolate ⇌ NADPH + H+ + Dihydrofolate in the cytosol. 5,6,7,8-tetrahydrofolate:NADP+ oxidoreductase (EC 1.5.1.3), encoded by fnu:FN0241.
- NAD + Dihydrofolate ⇌ NADH + H+ + Folate in the cytosol. Dihydrofolate:NAD+ oxidoreductase (EC 1.5.1.3), encoded by fnu:FN0241.
- 2 NAD + Tetrahydrofolate ⇌ 2 NADH + 2 H+ + Folate in the cytosol. 5,6,7,8-Tetrahydrofolate:NAD+ oxidoreductase (EC 1.5.1.3), encoded by fnu:FN0241.
- NADP + Dihydrofolate ⇌ NADPH + H+ + Folate in the cytosol. Dihydrofolate:NADP+ oxidoreductase (EC 1.5.1.3), encoded by fnu:FN0241.
- NADH + H+ + Dihydrofolate ⇌ NAD + Tetrahydrofolate in the cytosol. 5,6,7,8-Tetrahydrofolate:NAD+ oxidoreductase (EC 1.5.1.3), encoded by fnu:FN0241.
- ATP + Formate + Tetrahydrofolate ⇌ ADP + Phosphate + 10-Formyltetrahydrofolate in the cytosol. Formate--Tetrahydrofolate Ligase (EC 6.3.4.3), encoded by asac:ATHSA_0965 or fnu:FN2082.
- ATP + 5-Formyltetrahydrofolate → ADP + Phosphate + 5-10-Methenyltetrahydrofolate in the cytosol. 5-Formyltetrahydrofolate Cyclo-Ligase (EC 6.3.3.2), encoded by fnu:FN0902.

Genes: abi:Aboo_1135, fnu:FN0741, acf:AciM339_1462, fnu:FN1407, tmr:Tmar_0918, fnu:FN1489, fnu:FN0902, fnu:FN1488, fnu:FN0985, efal:FH779_10995, fnu:FN0241, asac:ATHSA_0965, fnu:FN2082